1262929.0 (lanl/friendlyNets): Exchange and demand reactions
Organism: Prevotella sp. CAG:520
70 reactions.

Boundary reactions, extracellular space, both ways: H+; Adenosine; Fumarate; Succinate; Pb; Deoxyuridine; PPi; Cd2+; Cbl; Inosine; L-Glutamate; Na+; Cytidine; Cu2+; Thymidine; chromate; K+; Phosphate; Deoxyadenosine; Uridine; D-Glucose; Deoxycytidine; L-Aspartate; Deoxyguanosine; XAN; Deoxyinosine; Galactose; Fe2+; Guanosine; Cl-; Hg2+; D-Malate; L-Fucose; Sulfate; Vitamin B12; Uracil; L-Lysine; Adenine; Calomide; Oxalate; Formate; H2O; Mg; fe3; O2; CO2.
Boundary reactions, cytosol, leaves the system: Biomass; glycogen(n-1); S-Adenosyl-4-methylthio-2-oxobutanoate.
Boundary reactions, extracellular space, enters the system: Thiamin; Mn2+; Spermidine; Myristic acid; L-Tryptophan; GSH; Zn2+; Co2+; Ca2+; Putrescine; Ala-Leu; Ala-His; 8-Amino-7-oxononanoate; Heme; Dephospho-CoA; L-Isoleucine; L-Valine; L-Arginine; 1,2-Diacyl-sn-glycerol dioctadecanoyl; L-Cystine.
Boundary reactions, extracellular space, leaves the system: 7-8-Diaminononanoate.